A KEGG organism pathway
Organism: Aminipila butyrica (Prokaryotes > Bacteria > Clostridia > Aminipila)
Derived from the reference map by orthology, which does not show that the pathway is active here.

## Reaction sequence 1
1) Pyruvate => (S)-2-Acetolactate. (S)-2-Acetolactate + CO2 <=> 2 Pyruvate (R00226, EC 2.2.1.6). Catalysed by acetolactate synthase I/II/III large subunit: ilvB (Ami103574_01480); acetolactate synthase I/III small subunit: ilvN (Ami103574_01485).
2) (S)-2-Acetolactate <=> 3-Hydroxy-3-methyl-2-oxobutanoic acid (R05071, EC 1.1.1.86). Catalysed by ketol-acid reductoisomerase: ilvC (Ami103574_01490).
3) 3-Hydroxy-3-methyl-2-oxobutanoic acid => (R)-2,3-Dihydroxy-3-methylbutanoate. (R)-2,3-Dihydroxy-3-methylbutanoate + NADP+ <=> 3-Hydroxy-3-methyl-2-oxobutanoic acid + NADPH + H+ (R04440, EC 1.1.1.86). Catalysed by ketol-acid reductoisomerase: ilvC.
* Alternative to steps 2-3: (S)-2-Acetolactate => (R)-2,3-Dihydroxy-3-methylbutanoate. (R)-2,3-Dihydroxy-3-methylbutanoate + NADP+ <=> (S)-2-Acetolactate + NADPH + H+ (R04439, EC 1.1.1.86). Catalysed by ketol-acid reductoisomerase: ilvC.
4) (R)-2,3-Dihydroxy-3-methylbutanoate => 3-Methyl-2-oxobutanoic acid. (R)-2,3-Dihydroxy-3-methylbutanoate <=> 3-Methyl-2-oxobutanoic acid + H2O (R04441, EC 4.2.1.9). Catalysed by dihydroxy-acid dehydratase: ilvD (Ami103574_01495).
5) 3-Methyl-2-oxobutanoic acid <=> L-Valine. L-Valine + 2-Oxoglutarate <=> 3-Methyl-2-oxobutanoic acid + L-Glutamate (R01214, EC 2.6.1.42). Catalysed by branched-chain amino acid aminotransferase: Ami103574_12035.
6) New starting compound: 2-Oxobutanoate => (S)-2-Aceto-2-hydroxybutanoate. Pyruvate + 2-Oxobutanoate <=> (S)-2-Aceto-2-hydroxybutanoate + CO2 (R08648, EC 2.2.1.6). Catalysed by acetolactate synthase I/II/III large subunit: ilvB; acetolactate synthase I/III small subunit: ilvN.
7) (S)-2-Aceto-2-hydroxybutanoate <=> (R)-3-Hydroxy-3-methyl-2-oxopentanoate (R05069, EC 1.1.1.86). Catalysed by ketol-acid reductoisomerase: ilvC.
8) (R)-3-Hydroxy-3-methyl-2-oxopentanoate => (R)-2,3-Dihydroxy-3-methylpentanoate. (R)-2,3-Dihydroxy-3-methylpentanoate + NADP+ <=> (R)-3-Hydroxy-3-methyl-2-oxopentanoate + NADPH + H+ (R05068, EC 1.1.1.86). Catalysed by ketol-acid reductoisomerase: ilvC.
9) (R)-2,3-Dihydroxy-3-methylpentanoate => (S)-3-Methyl-2-oxopentanoic acid. (R)-2,3-Dihydroxy-3-methylpentanoate <=> (S)-3-Methyl-2-oxopentanoic acid + H2O (R05070, EC 4.2.1.9). Catalysed by dihydroxy-acid dehydratase: ilvD.
10) (S)-3-Methyl-2-oxopentanoic acid <=> L-Isoleucine. L-Isoleucine + 2-Oxoglutarate <=> (S)-3-Methyl-2-oxopentanoic acid + L-Glutamate (R02199, EC 2.6.1.42). Catalysed by branched-chain amino acid aminotransferase: Ami103574_12035.

## Reaction sequence 2
1) Oxaloacetate + Acetyl-CoA => Citrate. Citrate + CoA <=> Acetyl-CoA + H2O + Oxaloacetate (R00351, EC 2.3.3.5). Catalysed by 2-methylcitrate synthase: Ami103574_13230, Ami103574_15370.
2) Citrate => Isocitrate. Citrate <=> cis-Aconitate + H2O (R01325, EC 4.2.1.3). Catalysed by aconitate hydratase A / 2-methylisocitrate dehydratase: Ami103574_12240. Then: Isocitrate <=> cis-Aconitate + H2O (R01900, EC 4.2.1.3). Catalysed by aconitate hydratase A / 2-methylisocitrate dehydratase: Ami103574_12240. Alternatively: Citrate <=> Isocitrate (R01324, EC 4.2.1.3). Catalysed by aconitate hydratase A / 2-methylisocitrate dehydratase: Ami103574_12240.
3) Isocitrate => 2-Oxoglutarate. Isocitrate + NAD+ <=> 2-Oxoglutarate + CO2 + NADH + H+ (R00709, EC 1.1.1.41). Catalysed by isocitrate dehydrogenase (NAD+): Ami103574_12245.

## Reaction sequence 3
1) 3-Methyl-2-oxobutanoic acid + Acetyl-CoA => alpha-Isopropylmalate. alpha-Isopropylmalate + CoA <=> Acetyl-CoA + 3-Methyl-2-oxobutanoic acid + H2O (R01213, EC 2.3.3.13). Catalysed by 2-isopropylmalate synthase: Ami103574_01475.
2) alpha-Isopropylmalate => (2R,3S)-3-Isopropylmalate. alpha-Isopropylmalate <=> 2-Isopropylmaleate + H2O (R03968, EC 4.2.1.33). Catalysed by 3-isopropylmalate/(R)-2-methylmalate dehydratase large subunit: Ami103574_01450, Ami103574_01460; 3-isopropylmalate/(R)-2-methylmalate dehydratase small subunit: Ami103574_01455, leuD (Ami103574_01465). Then: (2R,3S)-3-Isopropylmalate <=> 2-Isopropylmaleate + H2O (R04001, EC 4.2.1.33). Catalysed by 3-isopropylmalate/(R)-2-methylmalate dehydratase large subunit: Ami103574_01450, Ami103574_01460; 3-isopropylmalate/(R)-2-methylmalate dehydratase small subunit: Ami103574_01455, leuD.
3) (2R,3S)-3-Isopropylmalate => 4-Methyl-2-oxopentanoate. (2R,3S)-3-Isopropylmalate + NAD+ <=> (2S)-2-Isopropyl-3-oxosuccinate + NADH + H+ (R04426, EC 1.1.1.85). Catalysed by 3-isopropylmalate dehydrogenase: leuB (Ami103574_01470). Then: 4-Methyl-2-oxopentanoate + CO2 <=> (2S)-2-Isopropyl-3-oxosuccinate (R01652). Non-enzymatic.

## Reaction sequence 4 (genes listed for only part of it)
1) Pyruvate + Thiamin diphosphate => 2-(alpha-Hydroxyethyl)thiamine diphosphate. Pyruvate + Thiamin diphosphate <=> 2-(alpha-Hydroxyethyl)thiamine diphosphate + CO2 (R00014, EC 2.2.1.6). Catalysed by acetolactate synthase I/II/III large subunit: ilvB; acetolactate synthase I/III small subunit: ilvN.
2) 2-(alpha-Hydroxyethyl)thiamine diphosphate + Enzyme N6-(lipoyl)lysine => [Dihydrolipoyllysine-residue acetyltransferase] S-acetyldihydrolipoyllysine + Thiamin diphosphate. Reaction R03270. No gene is listed for this step.
3) [Dihydrolipoyllysine-residue acetyltransferase] S-acetyldihydrolipoyllysine => Acetyl-CoA + Enzyme N6-(dihydrolipoyl)lysine. Reaction R02569. No gene is listed for this step.
* Alternative to steps 1-3: Pyruvate => Acetyl-CoA. Pyruvate + CoA + NAD+ <=> Acetyl-CoA + CO2 + NADH + H+ (R00209, EC 1.2.1.104). Catalysed by dihydrolipoyl dehydrogenase: lpdA (Ami103574_11100). Alternatively: 2 Reduced ferredoxin + Acetyl-CoA + CO2 + 2 H+ <=> 2 Oxidized ferredoxin + Pyruvate + CoA (R01196, EC 1.2.7.1). Catalysed by pyruvate ferredoxin oxidoreductase alpha subunit: porA (Ami103574_10490); pyruvate ferredoxin oxidoreductase beta subunit: Ami103574_10485; pyruvate ferredoxin oxidoreductase delta subunit: Ami103574_10495; pyruvate ferredoxin oxidoreductase gamma subunit: Ami103574_10500; pyruvate-ferredoxin/flavodoxin oxidoreductase: nifJ (Ami103574_03655), nifJ (Ami103574_13265). Alternatively: Pyruvate + CoA + Oxidized flavodoxin <=> Acetyl-CoA + CO2 + Reduced flavodoxin (R10866, EC 1.2.8.1). Catalysed by pyruvate-ferredoxin/flavodoxin oxidoreductase: nifJ.
4) Enzyme N6-(dihydrolipoyl)lysine => Enzyme N6-(lipoyl)lysine. Enzyme N6-(dihydrolipoyl)lysine + NAD+ <=> Enzyme N6-(lipoyl)lysine + NADH + H+ (R07618, EC 1.8.1.4). Catalysed by dihydrolipoyl dehydrogenase: lpdA.

## Reaction sequence 5 (genes listed for only part of it)
1) Pyruvate => (R)-2-Methylmalate. Reaction R07399. No gene is listed for this step.
2) (R)-2-Methylmalate => 2-Methylmaleate. (R)-2-Methylmalate <=> 2-Methylmaleate + H2O (R03896, EC 4.2.1.35). Catalysed by 3-isopropylmalate/(R)-2-methylmalate dehydratase large subunit: Ami103574_01450, Ami103574_01460; 3-isopropylmalate/(R)-2-methylmalate dehydratase small subunit: Ami103574_01455, leuD.
3) 2-Methylmaleate => D-erythro-3-Methylmalate. 2-Methylmaleate + H2O <=> D-erythro-3-Methylmalate (R03898, EC 4.2.1.35). Catalysed by 3-isopropylmalate/(R)-2-methylmalate dehydratase large subunit: Ami103574_01450, Ami103574_01460; 3-isopropylmalate/(R)-2-methylmalate dehydratase small subunit: Ami103574_01455, leuD.
4) D-erythro-3-Methylmalate => 2-Oxobutanoate. 2-Oxobutanoate + CO2 + NADH + H+ <=> D-erythro-3-Methylmalate + NAD+ (R00994, EC 1.1.1.85). Catalysed by 3-isopropylmalate dehydrogenase: leuB.

## Further reactions
* L-Glutamate => N-Acetyl-L-glutamate. Acetyl-CoA + L-Glutamate <=> CoA + N-Acetyl-L-glutamate (R00259, EC 2.3.1.1). Catalysed by amino-acid N-acetyltransferase: Ami103574_06090.
* L-Aspartate => 4-Phospho-L-aspartate. ATP + L-Aspartate <=> ADP + 4-Phospho-L-aspartate (R00480, EC 2.7.2.4). Catalysed by aspartate kinase: Ami103574_14945.
* 4-Phospho-L-aspartate => L-Aspartate 4-semialdehyde. L-Aspartate 4-semialdehyde + Orthophosphate + NADP+ <=> 4-Phospho-L-aspartate + NADPH + H+ (R02291, EC 1.2.1.11). Catalysed by aspartate-semialdehyde dehydrogenase: asd (Ami103574_08585).
* Links 2-Oxoglutarate + L-Phenylalanine and L-Glutamate + Phenylpyruvate. L-Phenylalanine + 2-Oxoglutarate <=> Phenylpyruvate + L-Glutamate (R00694, EC 2.6.1.1). Catalysed by aspartate aminotransferase: Ami103574_08760; aspartate aminotransferase: Ami103574_06230.
* Links 2-Oxoglutarate + L-Tyrosine and L-Glutamate + 3-(4-Hydroxyphenyl)pyruvate. L-Tyrosine + 2-Oxoglutarate <=> 3-(4-Hydroxyphenyl)pyruvate + L-Glutamate (R00734, EC 2.6.1.1). Catalysed by aspartate aminotransferase: Ami103574_08760; aspartate aminotransferase: Ami103574_06230.
* 2-Oxoglutarate => Succinyl-CoA. 2-Oxoglutarate + CoA + NAD+ <=> Succinyl-CoA + CO2 + NADH + H+ (R08549, EC 1.2.1.105). Catalysed by dihydrolipoyl dehydrogenase: lpdA.
* 2-Oxoadipate => Glutaryl-CoA. 2-Oxoadipate + CoA + NAD+ <=> Glutaryl-CoA + CO2 + NADH + H+ (R01933, EC 1.2.1.-). Catalysed by dihydrolipoyl dehydrogenase: lpdA.
* 3-Methyl-2-oxobutanoic acid => 2-Methylpropanoyl-CoA. 3-Methyl-2-oxobutanoic acid + CoA + NAD+ <=> 2-Methylpropanoyl-CoA + CO2 + NADH + H+ (R01210, EC 1.2.1.25). Catalysed by dihydrolipoyl dehydrogenase: lpdA.
* 2-Oxobutanoate => Propanoyl-CoA. 2 Oxidized ferredoxin + 2-Oxobutanoate + CoA <=> 2 Reduced ferredoxin + Propanoyl-CoA + CO2 + 2 H+ (R01199, EC 1.2.7.1). Catalysed by pyruvate ferredoxin oxidoreductase alpha subunit: porA; pyruvate ferredoxin oxidoreductase beta subunit: Ami103574_10485; pyruvate ferredoxin oxidoreductase delta subunit: Ami103574_10495; pyruvate ferredoxin oxidoreductase gamma subunit: Ami103574_10500.
* 2-Oxobutanoate <=> (S)-2-Aminobutanoate. (S)-2-Aminobutanoate + 2-Oxoglutarate <=> 2-Oxobutanoate + L-Glutamate (R10991, EC 2.6.1.42). Catalysed by branched-chain amino acid aminotransferase: Ami103574_12035.
* (S)-3-Methyl-2-oxopentanoic acid => (S)-2-Methylbutanoyl-CoA. (S)-3-Methyl-2-oxopentanoic acid + CoA + NAD+ <=> (S)-2-Methylbutanoyl-CoA + CO2 + NADH + H+ (R03171, EC 1.2.1.25). Catalysed by dihydrolipoyl dehydrogenase: lpdA.
* Oxaloacetate <=> L-Aspartate. L-Aspartate + 2-Oxoglutarate <=> Oxaloacetate + L-Glutamate (R00355, EC 2.6.1.1). Catalysed by aspartate aminotransferase: Ami103574_08760; aspartate aminotransferase: Ami103574_06230.
* alpha-Isopropylmalate => (2R,3S)-3-Isopropylmalate. (2R,3S)-3-Isopropylmalate <=> alpha-Isopropylmalate (R10170, EC 4.2.1.33). Catalysed by 3-isopropylmalate/(R)-2-methylmalate dehydratase large subunit: Ami103574_01450, Ami103574_01460; 3-isopropylmalate/(R)-2-methylmalate dehydratase small subunit: Ami103574_01455, leuD.
* (2R,3S)-3-Isopropylmalate => 4-Methyl-2-oxopentanoate. (2R,3S)-3-Isopropylmalate + NAD+ <=> 4-Methyl-2-oxopentanoate + CO2 + NADH + H+ (R10052, EC 1.1.1.85). Catalysed by 3-isopropylmalate dehydrogenase: leuB.
* 4-Methyl-2-oxopentanoate <=> L-Leucine. L-Leucine + 2-Oxoglutarate <=> 4-Methyl-2-oxopentanoate + L-Glutamate (R01090, EC 2.6.1.42). Catalysed by branched-chain amino acid aminotransferase: Ami103574_12035.
* 4-Methyl-2-oxopentanoate => 3-Methylbutanoyl-CoA. 4-Methyl-2-oxopentanoate + CoA + NAD+ <=> 3-Methylbutanoyl-CoA + CO2 + NADH + H+ (R01651, EC 1.2.1.25). Catalysed by dihydrolipoyl dehydrogenase: lpdA.
* 2-(2'-Methylthio)ethylmalic acid <=> 3-(2'-Methylthio)ethylmalic acid (R08620, EC 4.2.1.170). Catalysed by 3-isopropylmalate/(R)-2-methylmalate dehydratase large subunit: Ami103574_01450, Ami103574_01460.
* Links 2-Oxo-5-methylthiopentanoic acid and Homomethionine. 2-Oxo-5-methylthiopentanoic acid + L-Amino acid <=> Homomethionine + 2-Oxo acid (R08622, EC 2.6.1.-). Catalysed by branched-chain amino acid aminotransferase: Ami103574_12035.
* 2-(3'-Methylthio)propylmalic acid <=> 3-(3'-Methylthio)propylmalic acid (R08624, EC 4.2.1.170). Catalysed by 3-isopropylmalate/(R)-2-methylmalate dehydratase large subunit: Ami103574_01450, Ami103574_01460.
* Links 2-Oxo-6-methylthiohexanoic acid and Dihomomethionine. 2-Oxo-6-methylthiohexanoic acid + L-Amino acid <=> Dihomomethionine + 2-Oxo acid (R08626, EC 2.6.1.-). Catalysed by branched-chain amino acid aminotransferase: Ami103574_12035.
* 2-(4'-Methylthio)butylmalic acid <=> 3-(4'-Methylthio)butylmalic acid (R08628, EC 4.2.1.170). Catalysed by 3-isopropylmalate/(R)-2-methylmalate dehydratase large subunit: Ami103574_01450, Ami103574_01460.
* 2-(5'-Methylthio)pentylmalic acid <=> 3-(5'-Methylthio)pentylmalic acid (R08634, EC 4.2.1.170). Catalysed by 3-isopropylmalate/(R)-2-methylmalate dehydratase large subunit: Ami103574_01450, Ami103574_01460.
* 2-(6'-Methylthio)hexylmalic acid <=> 3-(6'-Methylthio)hexylmalic acid (R08641, EC 4.2.1.170). Catalysed by 3-isopropylmalate/(R)-2-methylmalate dehydratase large subunit: Ami103574_01450, Ami103574_01460.
* 2-(7'-Methylthio)heptylmalic acid <=> 3-(7'-Methylthio)heptylmalic acid (R08645, EC 4.2.1.170). Catalysed by 3-isopropylmalate/(R)-2-methylmalate dehydratase large subunit: Ami103574_01450, Ami103574_01460.

This pathway is 2-Oxocarboxylic acid metabolism - Aminipila butyrica.
KEGG pathway abut01210
Class: Pathway map

2-Oxocarboxylic acids, also called 2-oxo acids and alpha-keto acids, are the most elementary set of metabolites that includes pyruvate (2-oxopropanoate), 2-oxobutanoate, oxaloacetate (2-oxosuccinate) and 2-oxoglutarate. This diagram illustrates the architecture of chain extension and modification reaction modules for 2-oxocarboxylic acids. The chain extension module RM001 is a tricarboxylic pathway where acetyl-CoA derived carbon is used to extend the chain length by one. The chain modification modules RM002 (including RM032) and RM033, together with a reductive amination step (RC00006 or RC00036), generate basic and branched-chain amino acids, respectively. The modification module RM030 is used in the biosynthesis of glucosinolates, a class of plant secondary metabolites, for conversion to oxime followed by addition of thio-glucose moiety. Furthermore, the chain extension from 2-oxoadipate to 2-oxosuberate is followed by coenzyme B biosynthesis in methonogenic archaea.

## Modules complete in this genome
* Valine/isoleucine biosynthesis, pyruvate => valine / 2-oxobutanoate => isoleucine (M00019)
* Citrate cycle, first carbon oxidation, oxaloacetate => 2-oxoglutarate (M00010)
* Leucine biosynthesis, 2-oxoisovalerate => 2-oxoisocaproate (M00432)
* Pyruvate oxidation, pyruvate => acetyl-CoA (M00307)

## Related pathways
* Citrate cycle (TCA cycle); Arginine biosynthesis; Alanine, aspartate and glutamate metabolism; Glycine, serine and threonine metabolism; Cysteine and methionine metabolism; Valine, leucine and isoleucine biosynthesis; Lysine biosynthesis; Lysine degradation; Pyruvate metabolism; Propanoate metabolism; Methane metabolism
